Pyrimidine synthesis in Escherichia coli DEC15C
Subsystem of AGORA2 Escherichia coli DEC15C, a genome-scale metabolic model of Escherichia coli DEC15C, version 2.01. It holds 23 reactions and 22 genes.

1. Carbamoyl-Phosphate Synthase (Glutamine-Hydrolysing), EC 6.3.5.5
   2 ATP + L-glutamine + H2O + Bicarbonate → 2 ADP + Carbamoyl phosphate + L-glutamate + 2 H+ + phosphate  (cytosol)
   Genes: 868208.3.5028_4.peg or 868208.3.5029_1.peg
   Rhea 18636; KEGG R00575; MetaNetX MNXR96485

2. aspartate carbamoyltransferase, EC 2.1.3.2
   L-aspartate + Carbamoyl phosphate → N-Carbamoyl-L-aspartate + H+ + phosphate  (cytosol)
   Genes: 868208.3.4823_5.peg
   Rhea 20016; KEGG R01397; MetaNetX MNXR96080

3. Dihydroorotase, EC 3.5.2.3
   (S)-dihydroorotate + H2O ⇌ N-Carbamoyl-L-aspartate + H+  (cytosol)
   Genes: 868208.3.1120_6.peg
   Rhea 24299; KEGG R01993; MetaNetX MNXR97428

4. CTP Synthase (Glutamine), EC 6.3.4.2
   ATP + L-glutamine + H2O + UTP → ADP + CTP + L-glutamate + 2 H+ + phosphate  (cytosol)
   Genes: 868208.3.3127_19.peg
   Rhea 26429; KEGG R00573; MetaNetX MNXR96945

5. dihydoorotic acid dehydrogenase (quinone8), EC 1.3.5.2
   (S)-dihydroorotate + Ubiquinone-8 → Orotate + Ubiquinol-8  (cytosol)
   Genes: 868208.3.805_7.peg
   MetaNetX MNXR68704

6. Orotidine-5-phosphate pyrophosphate phosphoribosyltransferase, EC 2.4.2.10
   Orotate + 5-Phospho-alpha-D-ribose 1-diphosphate → Orotidine 5-phosphate + Diphosphate  (cytosol)
   Genes: 868208.3.4055_13.peg
   MetaNetX MNXR69599

7. Orotidine-5-Phosphate Decarboxylase, EC 4.1.1.23
   H+ + Orotidine 5-phosphate → CO2 + UMP  (cytosol)
   Genes: 868208.3.1398_14.peg
   Rhea 11599; KEGG R00965; MetaNetX MNXR102190

8. dihydroorotic acid (menaquinone-8), EC 1.3.5.2
   (S)-dihydroorotate + Menaquinone 8 → Menaquinol 8 + Orotate  (cytosol)
   Genes: 868208.3.805_7.peg
   MetaNetX MNXR26702

9. Uridine Kinase (ATP:Uridine), EC 2.7.1.213, 2.7.1.48
   ATP + Uridine → ADP + H+ + UMP  (cytosol)
   Genes: BE64_RS12735 or WP_001295424.1 or (BE64_RS09305 or WP_000808344.1)
   KEGG R00964; MetaNetX MNXR105162

10. cytidine kinase (dCTP:Cytidine), EC 2.7.1.48
   Cytidine + dCTP → CMP + dCDP + H+  (cytosol)
   Genes: BE64_RS12735 or (BE64_RS09305 or WP_000808344.1)
   MetaNetX MNXR73903

11. cytidine kinase (dUTP:Cytidine), EC 2.7.1.48
   Cytidine + dUTP → CMP + dUDP + H+  (cytosol)
   Genes: BE64_RS12735 or (BE64_RS09305 or WP_000808344.1)
   MetaNetX MNXR73904

12. cytidine kinase (dATP:Cytidine), EC 2.7.1.48
   Cytidine + dATP → CMP + dADP + H+  (cytosol)
   Genes: BE64_RS12735 or (WP_000808344.1 or BE64_RS09305)
   MetaNetX MNXR59265

13. cytidine kinase (dGTP:Cytidine), EC 2.7.1.48
   Cytidine + dGTP → CMP + dGDP + H+  (cytosol)
   Genes: BE64_RS12735 or (BE64_RS09305 or WP_000808344.1)
   MetaNetX MNXR73843

14. cytidine kinase (dTTP:Cytidine), EC 2.7.1.48
   Cytidine + dTTP → CMP + dTDP + H+  (cytosol)
   Genes: BE64_RS12735 or (WP_000808344.1 or BE64_RS09305)
   MetaNetX MNXR73844

15. uridine kinase (GTP:Uridine), EC 2.7.1.48
   GTP + Uridine → GDP + H+ + UMP  (cytosol)
   Genes: BE64_RS12735 or WP_001295424.1 or (BE64_RS09305 or WP_000808344.1)
   KEGG R00968; MetaNetX MNXR105163

16. uridine kinase (ITP:Uridine), EC 2.7.1.48
   ITP(3-) + Uridine → H+ + IDP(3-) + UMP  (cytosol)
   Genes: BE64_RS12735 or WP_001295424.1 or (BE64_RS09305 or WP_000808344.1)
   KEGG R00970; MetaNetX MNXR105164

17. uridine kinase (UTP:Uridine), EC 2.7.1.48
   Uridine + UTP → H+ + UDP + UMP  (cytosol)
   Genes: BE64_RS12735 or (WP_000808344.1 or BE64_RS09305)
   MetaNetX MNXR73712

18. uridine kinase (dCTP:Uridine), EC 2.7.1.48
   dCTP + Uridine → dCDP + H+ + UMP  (cytosol)
   Genes: BE64_RS12735 or (BE64_RS09305 or WP_000808344.1)
   MetaNetX MNXR73895

19. uridine kinase (dUTP:Uridine), EC 2.7.1.48
   dUTP + Uridine → dUDP + H+ + UMP  (cytosol)
   Genes: BE64_RS12735 or (WP_000808344.1 or BE64_RS09305)
   MetaNetX MNXR73896

20. uridine kinase (dATP:Uridine), EC 2.7.1.48
   dATP + Uridine → dADP + H+ + UMP  (cytosol)
   Genes: BE64_RS12735 or (WP_000808344.1 or BE64_RS09305)
   MetaNetX MNXR59266

21. uridine kinase (dGTP:Uridine), EC 2.7.1.48
   dGTP + Uridine → dGDP + H+ + UMP  (cytosol)
   Genes: BE64_RS12735 or (WP_000808344.1 or BE64_RS09305)
   MetaNetX MNXR73814

22. uridine kinase (dTTP:Uridine), EC 2.7.1.48
   dTTP + Uridine → dTDP + H+ + UMP  (cytosol)
   Genes: BE64_RS12735 or (WP_000808344.1 or BE64_RS09305)
   MetaNetX MNXR73845

23. yUMP synthetase, EC 4.2.1.70
   alpha-D-Ribose 5-phosphate + uracil ⇌ H2O + Pseudouridine 5-phosphate  (cytosol)
   Genes: (BE64_RS11605 and BE64_RS07410) or ((BE64_RS18405 or WP_000846343.1) and (BE64_RS10145 or WP_000079112.1) and BE64_RS00435 and BE64_RS12215 and BE64_RS17370 and BE64_RS18165)
   MetaNetX MNXR70083

Genes: 868208.3.4823_5.peg, 868208.3.5028_4.peg, 868208.3.5029_1.peg, 868208.3.3127_19.peg, 868208.3.805_7.peg, 868208.3.1120_6.peg, 868208.3.1398_14.peg, 868208.3.4055_13.peg, BE64_RS12735, WP_001295424.1, BE64_RS09305, WP_000808344.1, BE64_RS11605, BE64_RS07410, BE64_RS18405, WP_000846343.1, BE64_RS10145, WP_000079112.1, BE64_RS00435, BE64_RS12215, BE64_RS17370, BE64_RS18165